A KEGG organism pathway
Organism: Aquaspirillum sp. LM1 (Prokaryotes > Bacteria > Betaproteobacteria > Aquaspirillum)
The steps and any description are KEGG's general ones. This genome's genes are matched to them by orthology.
Only part of this genome's gene assignments is listed here.

Reaction sequence 1
Step 1: Pyruvate => (S)-2-Acetolactate. (S)-2-Acetolactate + CO2 <=> 2 Pyruvate (R00226, EC 2.2.1.6). Catalysed by acetolactate synthase I/II/III large subunit: BXU06_05405, BXU06_14595; acetolactate synthase I/III small subunit: BXU06_05410, BXU06_14590.
Step 2: (S)-2-Acetolactate <=> 3-Hydroxy-3-methyl-2-oxobutanoic acid (R05071, EC 1.1.1.86). Catalysed by ketol-acid reductoisomerase: BXU06_14585.
Step 3: 3-Hydroxy-3-methyl-2-oxobutanoic acid => (R)-2,3-Dihydroxy-3-methylbutanoate. (R)-2,3-Dihydroxy-3-methylbutanoate + NADP+ <=> 3-Hydroxy-3-methyl-2-oxobutanoic acid + NADPH + H+ (R04440, EC 1.1.1.86). Catalysed by ketol-acid reductoisomerase: BXU06_14585.
Alternative to steps 2-3: (S)-2-Acetolactate => (R)-2,3-Dihydroxy-3-methylbutanoate. (R)-2,3-Dihydroxy-3-methylbutanoate + NADP+ <=> (S)-2-Acetolactate + NADPH + H+ (R04439, EC 1.1.1.86). Catalysed by ketol-acid reductoisomerase: BXU06_14585.
Step 4: (R)-2,3-Dihydroxy-3-methylbutanoate => 3-Methyl-2-oxobutanoic acid. (R)-2,3-Dihydroxy-3-methylbutanoate <=> 3-Methyl-2-oxobutanoic acid + H2O (R04441, EC 4.2.1.9). Catalysed by dihydroxy-acid dehydratase: BXU06_07035.
Step 5: 3-Methyl-2-oxobutanoic acid <=> L-Valine. L-Valine + 2-Oxoglutarate <=> 3-Methyl-2-oxobutanoic acid + L-Glutamate (R01214, EC 2.6.1.42). Catalysed by branched-chain amino acid aminotransferase: BXU06_05545.
Step 6: New starting compound: 2-Oxobutanoate => (S)-2-Aceto-2-hydroxybutanoate. Pyruvate + 2-Oxobutanoate <=> (S)-2-Aceto-2-hydroxybutanoate + CO2 (R08648, EC 2.2.1.6). Catalysed by acetolactate synthase I/II/III large subunit: BXU06_05405, BXU06_14595; acetolactate synthase I/III small subunit: BXU06_05410, BXU06_14590.
Step 7: (S)-2-Aceto-2-hydroxybutanoate <=> (R)-3-Hydroxy-3-methyl-2-oxopentanoate (R05069, EC 1.1.1.86). Catalysed by ketol-acid reductoisomerase: BXU06_14585.
Step 8: (R)-3-Hydroxy-3-methyl-2-oxopentanoate => (R)-2,3-Dihydroxy-3-methylpentanoate. (R)-2,3-Dihydroxy-3-methylpentanoate + NADP+ <=> (R)-3-Hydroxy-3-methyl-2-oxopentanoate + NADPH + H+ (R05068, EC 1.1.1.86). Catalysed by ketol-acid reductoisomerase: BXU06_14585.
Step 9: (R)-2,3-Dihydroxy-3-methylpentanoate => (S)-3-Methyl-2-oxopentanoic acid. (R)-2,3-Dihydroxy-3-methylpentanoate <=> (S)-3-Methyl-2-oxopentanoic acid + H2O (R05070, EC 4.2.1.9). Catalysed by dihydroxy-acid dehydratase: BXU06_07035.
Step 10: (S)-3-Methyl-2-oxopentanoic acid <=> L-Isoleucine. L-Isoleucine + 2-Oxoglutarate <=> (S)-3-Methyl-2-oxopentanoic acid + L-Glutamate (R02199, EC 2.6.1.42). Catalysed by branched-chain amino acid aminotransferase: BXU06_05545.

Reaction sequence 2
Step 1: Oxaloacetate + Acetyl-CoA => Citrate. Citrate + CoA <=> Acetyl-CoA + H2O + Oxaloacetate (R00351, EC 2.3.3.1, 2.3.3.5). Catalysed by citrate synthase: BXU06_03490; 2-methylcitrate synthase: BXU06_07190.
Step 2: Citrate => Isocitrate. Citrate <=> cis-Aconitate + H2O (R01325, EC 4.2.1.3). Catalysed by aconitate hydratase 2 / 2-methylisocitrate dehydratase: BXU06_05815. Then: Isocitrate <=> cis-Aconitate + H2O (R01900, EC 4.2.1.3). Catalysed by aconitate hydratase 2 / 2-methylisocitrate dehydratase: BXU06_05815. Alternatively: Citrate <=> Isocitrate (R01324, EC 4.2.1.3). Catalysed by aconitate hydratase 2 / 2-methylisocitrate dehydratase: BXU06_05815.
Step 3: Isocitrate => 2-Oxoglutarate. Isocitrate + NADP+ <=> Oxalosuccinate + NADPH + H+ (R01899, EC 1.1.1.42). Catalysed by isocitrate dehydrogenase: BXU06_11975. Then: Oxalosuccinate <=> 2-Oxoglutarate + CO2 (R00268, EC 1.1.1.42). Catalysed by isocitrate dehydrogenase: BXU06_11975. Alternatively: Isocitrate + NADP+ <=> 2-Oxoglutarate + CO2 + NADPH + H+ (R00267, EC 1.1.1.42). Catalysed by isocitrate dehydrogenase: BXU06_11975.

Reaction sequence 3
Step 1: 3-Methyl-2-oxobutanoic acid + Acetyl-CoA => alpha-Isopropylmalate. alpha-Isopropylmalate + CoA <=> Acetyl-CoA + 3-Methyl-2-oxobutanoic acid + H2O (R01213, EC 2.3.3.13). Catalysed by 2-isopropylmalate synthase: BXU06_08080, BXU06_08085, BXU06_14640.
Step 2: alpha-Isopropylmalate => (2R,3S)-3-Isopropylmalate. alpha-Isopropylmalate <=> 2-Isopropylmaleate + H2O (R03968, EC 4.2.1.33). Catalysed by 3-isopropylmalate/(R)-2-methylmalate dehydratase large subunit: BXU06_05215; 3-isopropylmalate/(R)-2-methylmalate dehydratase small subunit: BXU06_05220. Then: (2R,3S)-3-Isopropylmalate <=> 2-Isopropylmaleate + H2O (R04001, EC 4.2.1.33). Catalysed by 3-isopropylmalate/(R)-2-methylmalate dehydratase large subunit: BXU06_05215; 3-isopropylmalate/(R)-2-methylmalate dehydratase small subunit: BXU06_05220.
Step 3: (2R,3S)-3-Isopropylmalate => 4-Methyl-2-oxopentanoate. (2R,3S)-3-Isopropylmalate + NAD+ <=> (2S)-2-Isopropyl-3-oxosuccinate + NADH + H+ (R04426, EC 1.1.1.85). Catalysed by 3-isopropylmalate dehydrogenase: BXU06_05225. Then: 4-Methyl-2-oxopentanoate + CO2 <=> (2S)-2-Isopropyl-3-oxosuccinate (R01652). Non-enzymatic.

Reaction sequence 4 (genes listed for only part of it)
Step 1: L-Glutamate => N-Acetyl-L-glutamate. Acetyl-CoA + L-Glutamate <=> CoA + N-Acetyl-L-glutamate (R00259, EC 2.3.1.1). Catalysed by glutamate N-acetyltransferase / amino-acid N-acetyltransferase: BXU06_01935; amino-acid N-acetyltransferase: BXU06_04140.
Step 2: N-Acetyl-L-glutamate => N-Acetyl-L-glutamate 5-phosphate. ATP + N-Acetyl-L-glutamate <=> ADP + N-Acetyl-L-glutamate 5-phosphate (R02649, EC 2.7.2.8). Catalysed by acetylglutamate kinase: BXU06_16350.
Step 3: N-Acetyl-L-glutamate 5-phosphate => N-Acetyl-L-glutamate 5-semialdehyde. N-Acetyl-L-glutamate 5-semialdehyde + Orthophosphate + NADP+ <=> N-Acetyl-L-glutamate 5-phosphate + NADPH + H+ (R03443, EC 1.2.1.38). Catalysed by N-acetyl-gamma-glutamyl-phosphate reductase: BXU06_02405.
Step 4: N-Acetyl-L-glutamate 5-semialdehyde => N-Acetylornithine. Reaction R02283.
Step 5: N-Acetylornithine => L-Ornithine. N-Acetylornithine + L-Glutamate <=> L-Ornithine + N-Acetyl-L-glutamate (R02282, EC 2.3.1.35). Catalysed by glutamate N-acetyltransferase / amino-acid N-acetyltransferase: BXU06_01935.

Reaction sequence 5 (genes listed for only part of it)
Step 1: Pyruvate => (R)-2-Methylmalate. Reaction R07399.
Step 2: (R)-2-Methylmalate => 2-Methylmaleate. (R)-2-Methylmalate <=> 2-Methylmaleate + H2O (R03896, EC 4.2.1.35). Catalysed by 3-isopropylmalate/(R)-2-methylmalate dehydratase large subunit: BXU06_05215; 3-isopropylmalate/(R)-2-methylmalate dehydratase small subunit: BXU06_05220.
Step 3: 2-Methylmaleate => D-erythro-3-Methylmalate. 2-Methylmaleate + H2O <=> D-erythro-3-Methylmalate (R03898, EC 4.2.1.35). Catalysed by 3-isopropylmalate/(R)-2-methylmalate dehydratase large subunit: BXU06_05215; 3-isopropylmalate/(R)-2-methylmalate dehydratase small subunit: BXU06_05220.
Step 4: D-erythro-3-Methylmalate => 2-Oxobutanoate. 2-Oxobutanoate + CO2 + NADH + H+ <=> D-erythro-3-Methylmalate + NAD+ (R00994, EC 1.1.1.85). Catalysed by 3-isopropylmalate dehydrogenase: BXU06_05225.

Further reactions
Homoisocitrate => 2-Oxoadipate. Homoisocitrate + NAD+ <=> 2-Oxoadipate + CO2 + NADH + H+ (R01934, EC 1.1.1.87). Catalysed by homoisocitrate dehydrogenase: BXU06_12520.
L-Aspartate => 4-Phospho-L-aspartate. ATP + L-Aspartate <=> ADP + 4-Phospho-L-aspartate (R00480, EC 2.7.2.4). Catalysed by aspartate kinase: BXU06_02760.
4-Phospho-L-aspartate => L-Aspartate 4-semialdehyde. L-Aspartate 4-semialdehyde + Orthophosphate + NADP+ <=> 4-Phospho-L-aspartate + NADPH + H+ (R02291, EC 1.2.1.11). Catalysed by aspartate-semialdehyde dehydrogenase: BXU06_05230.
2-Oxoglutarate <=> L-Glutamate. L-Alanine + 2-Oxoglutarate <=> Pyruvate + L-Glutamate (R00258, EC 2.6.1.2). Catalysed by alanine-synthesizing transaminase: BXU06_08305.
2-Oxoglutarate => Succinyl-CoA. 2-Oxoglutarate + CoA + NAD+ <=> Succinyl-CoA + CO2 + NADH + H+ (R08549, EC 1.2.1.105). Catalysed by 2-oxoglutarate dehydrogenase E1 component: BXU06_03495; dihydrolipoyl dehydrogenase: BXU06_00235, BXU06_03505; 2-oxoglutarate dehydrogenase E2 component (dihydrolipoamide succinyltransferase): BXU06_03500.
Homoisocitrate => Oxaloglutarate. Homoisocitrate + NAD+ <=> Oxaloglutarate + NADH + H+ (R04862, EC 1.1.1.87). Catalysed by homoisocitrate dehydrogenase: BXU06_12520.
Oxaloglutarate => 2-Oxoadipate. Oxaloglutarate <=> 2-Oxoadipate + CO2 (R01936, EC 1.1.1.87). Catalysed by homoisocitrate dehydrogenase: BXU06_12520.
2-Oxoadipate => Glutaryl-CoA. 2-Oxoadipate + CoA + NAD+ <=> Glutaryl-CoA + CO2 + NADH + H+ (R01933, EC 1.2.1.-). Catalysed by dihydrolipoyl dehydrogenase: BXU06_00235, BXU06_03505; 2-oxoglutarate dehydrogenase E2 component (dihydrolipoamide succinyltransferase): BXU06_03500.
Pyruvate => Acetyl-CoA. Pyruvate + CoA + NAD+ <=> Acetyl-CoA + CO2 + NADH + H+ (R00209, EC 1.2.1.104). Catalysed by pyruvate dehydrogenase E1 component: BXU06_00225; dihydrolipoyl dehydrogenase: BXU06_00235, BXU06_03505; pyruvate dehydrogenase E2 component (dihydrolipoyllysine-residue acetyltransferase): BXU06_00230.
3-Methyl-2-oxobutanoic acid => 2-Methylpropanoyl-CoA. 3-Methyl-2-oxobutanoic acid + CoA + NAD+ <=> 2-Methylpropanoyl-CoA + CO2 + NADH + H+ (R01210, EC 1.2.1.25). Catalysed by 2-oxoisovalerate dehydrogenase E1 component subunit alpha: BXU06_09060; 2-oxoisovalerate dehydrogenase E1 component subunit beta: BXU06_09065; dihydrolipoyl dehydrogenase: BXU06_00235, BXU06_03505; 2-oxoisovalerate dehydrogenase E2 component (dihydrolipoyl transacylase): BXU06_09070.
2-Oxobutanoate <=> (S)-2-Aminobutanoate. (S)-2-Aminobutanoate + 2-Oxoglutarate <=> 2-Oxobutanoate + L-Glutamate (R10991, EC 2.6.1.42). Catalysed by branched-chain amino acid aminotransferase: BXU06_05545.
(S)-3-Methyl-2-oxopentanoic acid => (S)-2-Methylbutanoyl-CoA. (S)-3-Methyl-2-oxopentanoic acid + CoA + NAD+ <=> (S)-2-Methylbutanoyl-CoA + CO2 + NADH + H+ (R03171, EC 1.2.1.25). Catalysed by 2-oxoisovalerate dehydrogenase E1 component subunit alpha: BXU06_09060; 2-oxoisovalerate dehydrogenase E1 component subunit beta: BXU06_09065; dihydrolipoyl dehydrogenase: BXU06_00235, BXU06_03505; 2-oxoisovalerate dehydrogenase E2 component (dihydrolipoyl transacylase): BXU06_09070.
alpha-Isopropylmalate => (2R,3S)-3-Isopropylmalate. (2R,3S)-3-Isopropylmalate <=> alpha-Isopropylmalate (R10170, EC 4.2.1.33). Catalysed by 3-isopropylmalate/(R)-2-methylmalate dehydratase large subunit: BXU06_05215; 3-isopropylmalate/(R)-2-methylmalate dehydratase small subunit: BXU06_05220.
(2R,3S)-3-Isopropylmalate => 4-Methyl-2-oxopentanoate. (2R,3S)-3-Isopropylmalate + NAD+ <=> 4-Methyl-2-oxopentanoate + CO2 + NADH + H+ (R10052, EC 1.1.1.85). Catalysed by 3-isopropylmalate dehydrogenase: BXU06_05225.
4-Methyl-2-oxopentanoate <=> L-Leucine. L-Leucine + 2-Oxoglutarate <=> 4-Methyl-2-oxopentanoate + L-Glutamate (R01090, EC 2.6.1.42). Catalysed by branched-chain amino acid aminotransferase: BXU06_05545.
4-Methyl-2-oxopentanoate => 3-Methylbutanoyl-CoA. 4-Methyl-2-oxopentanoate + CoA + NAD+ <=> 3-Methylbutanoyl-CoA + CO2 + NADH + H+ (R01651, EC 1.2.1.25). Catalysed by 2-oxoisovalerate dehydrogenase E1 component subunit alpha: BXU06_09060; 2-oxoisovalerate dehydrogenase E1 component subunit beta: BXU06_09065; dihydrolipoyl dehydrogenase: BXU06_00235, BXU06_03505; 2-oxoisovalerate dehydrogenase E2 component (dihydrolipoyl transacylase): BXU06_09070.
2-(2'-Methylthio)ethylmalic acid <=> 3-(2'-Methylthio)ethylmalic acid (R08620, EC 4.2.1.170). Catalysed by 3-isopropylmalate/(R)-2-methylmalate dehydratase large subunit: BXU06_05215.
Links 2-Oxo-5-methylthiopentanoic acid and Homomethionine. 2-Oxo-5-methylthiopentanoic acid + L-Amino acid <=> Homomethionine + 2-Oxo acid (R08622, EC 2.6.1.-). Catalysed by branched-chain amino acid aminotransferase: BXU06_05545.
2-(3'-Methylthio)propylmalic acid <=> 3-(3'-Methylthio)propylmalic acid (R08624, EC 4.2.1.170). Catalysed by 3-isopropylmalate/(R)-2-methylmalate dehydratase large subunit: BXU06_05215.
Links 2-Oxo-6-methylthiohexanoic acid and Dihomomethionine. 2-Oxo-6-methylthiohexanoic acid + L-Amino acid <=> Dihomomethionine + 2-Oxo acid (R08626, EC 2.6.1.-). Catalysed by branched-chain amino acid aminotransferase: BXU06_05545.
2-(4'-Methylthio)butylmalic acid <=> 3-(4'-Methylthio)butylmalic acid (R08628, EC 4.2.1.170). Catalysed by 3-isopropylmalate/(R)-2-methylmalate dehydratase large subunit: BXU06_05215.
2-(5'-Methylthio)pentylmalic acid <=> 3-(5'-Methylthio)pentylmalic acid (R08634, EC 4.2.1.170). Catalysed by 3-isopropylmalate/(R)-2-methylmalate dehydratase large subunit: BXU06_05215.
2-(6'-Methylthio)hexylmalic acid <=> 3-(6'-Methylthio)hexylmalic acid (R08641, EC 4.2.1.170). Catalysed by 3-isopropylmalate/(R)-2-methylmalate dehydratase large subunit: BXU06_05215.
2-(7'-Methylthio)heptylmalic acid <=> 3-(7'-Methylthio)heptylmalic acid (R08645, EC 4.2.1.170). Catalysed by 3-isopropylmalate/(R)-2-methylmalate dehydratase large subunit: BXU06_05215.

This pathway is 2-Oxocarboxylic acid metabolism - Aquaspirillum sp. LM1.
KEGG pathway aql01210
Class: Pathway map

Modules complete in this genome
Valine/isoleucine biosynthesis, pyruvate => valine / 2-oxobutanoate => isoleucine (M00019)
Citrate cycle, first carbon oxidation, oxaloacetate => 2-oxoglutarate (M00010)
Citrate cycle, second carbon oxidation, 2-oxoglutarate => oxaloacetate (M00011)
Leucine biosynthesis, 2-oxoisovalerate => 2-oxoisocaproate (M00432)
Pyruvate oxidation, pyruvate => acetyl-CoA (M00307)
